A KEGG organism pathway
Organism: Maribacter sp. 1_2014MBL_MicDiv (Prokaryotes > Bacteria > Bacteroidota > Maribacter)
Derived from the reference map by orthology, which does not show that the pathway is active here.

## Genes
* YQ22_03325: anthranilate synthase [K01657; EC 4.1.3.27]
* YQ22_03330: anthranilate synthase subunit II [K01658; EC 4.1.3.27]
* YQ22_00505: AMP-dependent synthetase [K01897; EC 6.2.1.3]
* YQ22_18745: riboflavin biosynthesis protein RibD [K11752; EC 3.5.4.26, 1.1.1.193]
* YQ22_07220: membrane protein [K18139]
* YQ22_07260: RND transporter [K18139]
* YQ22_02875: membrane protein [K03217]
* YQ22_12695: preprotein translocase subunit SecD [K12257]
* YQ22_03225: preprotein translocase subunit SecE [K03073]
* YQ22_05540: preprotein translocase subunit SecG [K03075]
* YQ22_11870: preprotein translocase subunit SecY [K03076]
* YQ22_13315: preprotein translocase [K03210]
* secA (YQ22_13715): preprotein translocase subunit SecA [K03070; EC 7.4.2.8]
* YQ22_02980: cell division protein FtsY [K03110]
* YQ22_11990: signal recognition particle [K03106; EC 3.6.5.4]

The pathway described above: Quorum sensing - Maribacter sp. 1_2014MBL_MicDiv
KEGG pathway marm02024
Class: Cellular Processes > Cellular community - prokaryotes

Quorum sensing (QS) is a regulatory system that allows bacteria to share information about cell density and adjust gene expression accordingly. All QS bacteria produce and release chemical signal molecules called autoinducers (AIs) that increase in concentration as a function of cell density. The most commonly studied AIs belong to one of the following three categories: acylated homoserine lactones, also referred to as AI-1, used by Gram-negative bacteria; peptide signals, used by Gram-positive bacteria; and AI-2, used by both Gram-negative and Gram-positive bacteria. QS can be divided into at least 4 steps: production of AIs by the bacterial cell; release of AIs, either actively or passively, into the surrounding environment; recognition of AIs by specific receptors; and leading to changes in gene regulation once they exceed a threshold concentration. The processes controlled by QS include virulence, competence, conjugation, antibiotic production, motility, sporulation, and biofilm formation.
